# Nitrotoluene degradation - Acinetobacter sp. 2019-01-05
KEGG pathway aczq00633
Organism: Acinetobacter sp. 2019-01-05 (Prokaryotes > Bacteria > other Gammaproteobacteria > Acinetobacter)
The steps and any description are KEGG's general ones. This genome's genes are matched to them by orthology.
Only part of this genome's gene assignments is listed here.
Class: Metabolism > Xenobiotics biodegradation and metabolism

## Reactions
Trinitrotoluene => 4-Hydroxylamino-2,6-dinitrotoluene. Trinitrotoluene + 2 NADPH + 2 H+ <=> 4-Hydroxylamino-2,6-dinitrotoluene + 2 NADP+ + H2O (R08014, EC 1.-.-.-). Catalysed by nitroreductase / dihydropteridine reductase: nfsB (SC192_11635).
Trinitrotoluene => 4-Hydroxylamino-2,6-dinitrotoluene. Trinitrotoluene + 2 NADH + 2 H+ <=> 4-Hydroxylamino-2,6-dinitrotoluene + 2 NAD+ + H2O (R08017, EC 1.-.-.-). Catalysed by nitroreductase / dihydropteridine reductase: nfsB.
Trinitrotoluene => 2-Hydroxylamino-4,6-dinitrotoluene. Trinitrotoluene + 2 NADH + 2 H+ <=> 2-Hydroxylamino-4,6-dinitrotoluene + 2 NAD+ + H2O (R08042, EC 1.-.-.-). Catalysed by nitroreductase / dihydropteridine reductase: nfsB.
